Pathway: Pentose phosphate pathway - Enterobacter sp. Crenshaw
KEGG pathway entc00030
Organism: Enterobacter sp. Crenshaw (Prokaryotes > Bacteria > Enterobacteria > Enterobacter)
The steps and any description are KEGG's general ones. This genome's genes are matched to them by orthology.
Only part of this genome's gene assignments is listed here.
Class: Metabolism > Carbohydrate metabolism

The pentose phosphate pathway is a process of glucose turnover that produces NADPH as reducing equivalents and pentoses as essential parts of nucleotides. There are two different phases in the pathway. One is irreversible oxidative phase in which glucose-6P is converted to ribulose-5P by oxidative decarboxylation, and NADPH is generated. The other is reversible non-oxidative phase in which phosphorylated sugars are interconverted to generate xylulose-5P, ribulose-5P, and ribose-5P. Phosphoribosyl pyrophosphate (PRPP) formed from ribose-5P is an activated compound used in the biosynthesis of histidine and purine/pyrimidine nucleotides. This pathway map also shows the Entner-Doudoroff pathway where 6-P-gluconate is dehydrated and then cleaved into pyruvate and glyceraldehyde-3P.

Entner-Doudoroff pathway, glucose-6P => glyceraldehyde-3P + pyruvate (module M00008, complete in this genome):
1. beta-D-Glucose 6-phosphate => D-Glucono-1,5-lactone 6-phosphate. beta-D-Glucose 6-phosphate + NADP+ <=> D-Glucono-1,5-lactone 6-phosphate + NADPH + H+ (R02736, EC 1.1.1.363, 1.1.1.49). Catalysed by glucose-6-phosphate 1-dehydrogenase: zwf (NWV12_13455).
2. D-Glucono-1,5-lactone 6-phosphate => 6-Phospho-D-gluconate. Reaction R02035.
3. 6-Phospho-D-gluconate => 2-Dehydro-3-deoxy-6-phospho-D-gluconate. 6-Phospho-D-gluconate <=> 2-Dehydro-3-deoxy-6-phospho-D-gluconate + H2O (R02036, EC 4.2.1.12). Catalysed by phosphogluconate dehydratase: edd (NWV12_13450).
4. 2-Dehydro-3-deoxy-6-phospho-D-gluconate <=> D-Glyceraldehyde 3-phosphate + Pyruvate (R05605, EC 4.1.2.14). Catalysed by 2-dehydro-3-deoxyphosphogluconate aldolase / (4S)-4-hydroxy-2-oxoglutarate aldolase: kdgA (NWV12_13445).

Pentose phosphate pathway (Pentose phosphate cycle) (module M00004, partly present):
1. beta-D-Glucose 6-phosphate => D-Glucono-1,5-lactone 6-phosphate. Reaction R02736 (zwf), as in step 1 of module M00008. Alternatively: beta-D-Glucose 6-phosphate + NAD+ <=> D-Glucono-1,5-lactone 6-phosphate + NADH + H+ (R10907, EC 1.1.1.363). Catalysed by glucose-6-phosphate 1-dehydrogenase: zwf.
2. D-Glucono-1,5-lactone 6-phosphate => 6-Phospho-D-gluconate. Reaction R02035.
3. 6-Phospho-D-gluconate => D-Ribulose 5-phosphate. 6-Phospho-D-gluconate + NADP+ <=> D-Ribulose 5-phosphate + CO2 + NADPH + H+ (R01528, EC 1.1.1.44). Catalysed by 6-phosphogluconate dehydrogenase: gndA (NWV12_14415). Alternatively: 6-Phospho-D-gluconate + NAD+ <=> D-Ribulose 5-phosphate + CO2 + NADH + H+ (R10221, EC 1.1.1.343). Catalysed by 6-phosphogluconate dehydrogenase: gndA.
4. D-Ribulose 5-phosphate <=> D-Xylulose 5-phosphate. Reaction R01529.
5. From the product of step 3: D-Ribulose 5-phosphate <=> D-Ribose 5-phosphate. D-Ribose 5-phosphate <=> D-Ribulose 5-phosphate (R01056, EC 5.3.1.6). Catalysed by ribose 5-phosphate isomerase A: rpiA (NWV12_18265).
6. D-Ribose 5-phosphate + D-Xylulose 5-phosphate <=> Sedoheptulose 7-phosphate + D-Glyceraldehyde 3-phosphate. Reaction R01641.
7. Sedoheptulose 7-phosphate + D-Glyceraldehyde 3-phosphate <=> D-Erythrose 4-phosphate + D-Fructose 6-phosphate (R08575, EC 2.2.1.2). Catalysed by transaldolase: tal (NWV12_03105), tal (NWV12_16035).
8. D-Erythrose 4-phosphate + D-Xylulose 5-phosphate <=> D-Fructose 6-phosphate + D-Glyceraldehyde 3-phosphate. Reaction R01067.
9. D-Fructose 6-phosphate <=> alpha-D-Glucose 6-phosphate. alpha-D-Glucose 6-phosphate <=> D-Fructose 6-phosphate (R13199, EC 5.3.1.9). Catalysed by glucose-6-phosphate isomerase: pgi (NWV12_01175).
10. alpha-D-Glucose 6-phosphate <=> beta-D-Glucose 6-phosphate (R02739, EC 5.3.1.9). Catalysed by glucose-6-phosphate isomerase: pgi.

Further reactions:
D-Fructose 6-phosphate => D-Fructose 1,6-bisphosphate. ATP + D-Fructose 6-phosphate <=> ADP + D-Fructose 1,6-bisphosphate (R00756, EC 2.7.1.11). Catalysed by 6-phosphofructokinase 1: pfkA (NWV12_21575); 6-phosphofructokinase 2: pfkB (NWV12_08910).
D-Fructose 1,6-bisphosphate <=> D-Glyceraldehyde 3-phosphate. D-Fructose 1,6-bisphosphate <=> Glycerone phosphate + D-Glyceraldehyde 3-phosphate (R01068, EC 4.1.2.13). Catalysed by fructose-bisphosphate aldolase, class I: fbaB (NWV12_14660).
D-Ribose 5-phosphate <=> 5-Phospho-alpha-D-ribose 1-diphosphate. ATP + D-Ribose 5-phosphate <=> AMP + 5-Phospho-alpha-D-ribose 1-diphosphate (R01049, EC 2.7.6.1). Catalysed by ribose-phosphate pyrophosphokinase: prs (NWV12_12900).
D-Fructose 1,6-bisphosphate => D-Fructose 6-phosphate. D-Fructose 1,6-bisphosphate + H2O <=> D-Fructose 6-phosphate + Orthophosphate (R00762, EC 3.1.3.11). Catalysed by fructose-1,6-bisphosphatase II: glpX (NWV12_21535); fructose-1,6-bisphosphatase I: fbp (NWV12_02225).
alpha-D-Glucose 6-phosphate <=> beta-D-Fructose 6-phosphate (R02740, EC 5.3.1.9). Catalysed by glucose-6-phosphate isomerase: pgi.
D-Gluconic acid => 6-Phospho-D-gluconate. ATP + D-Gluconic acid <=> ADP + 6-Phospho-D-gluconate (R01737, EC 2.7.1.12). Catalysed by gluconokinase: gntK (NWV12_01385).
D-Gluconic acid <=> 2-Keto-D-gluconic acid. D-Gluconic acid + NADP+ <=> 2-Keto-D-gluconic acid + NADPH + H+ (R01739, EC 1.1.1.215). Catalysed by glyoxylate/hydroxypyruvate/2-ketogluconate reductase: ghrB (NWV12_00840).
D-Ribose <=> D-Ribose 5-phosphate. ATP + D-Ribose <=> ADP + D-Ribose 5-phosphate (R01051, EC 2.7.1.15). Catalysed by ribokinase: rbsK (NWV12_21875).
alpha-D-Ribose 1-phosphate <=> D-Ribose 5-phosphate (R01057, EC 5.4.2.2, 5.4.2.7). Catalysed by phosphoglucomutase: pgm (NWV12_05975); phosphopentomutase: deoB (NWV12_02960).
2-Deoxy-D-ribose 1-phosphate <=> 2-Deoxy-D-ribose 5-phosphate (R02749, EC 5.4.2.7). Catalysed by phosphopentomutase: deoB.
Deoxyribose <=> 2-Deoxy-D-ribose 5-phosphate. 2-Deoxy-D-ribose 5-phosphate + ADP <=> Deoxyribose + ATP (R02750, EC 2.7.1.15). Catalysed by ribokinase: rbsK.
D-Ribose 1,5-bisphosphate => 5-Phospho-alpha-D-ribose 1-diphosphate. D-Ribose 1,5-bisphosphate + ATP <=> 5-Phospho-alpha-D-ribose 1-diphosphate + ADP (R06836, EC 2.7.4.23). Catalysed by ribose 1,5-bisphosphokinase: phnN (NWV12_01675).

Modules complete in this genome:
PRPP biosynthesis, ribose-5P => PRPP (M00005)
Pentose phosphate pathway, non-oxidative phase, fructose-6P => ribose-5P (M00007)
Entner-Doudoroff pathway, glucose-6P => glyceraldehyde-3P + pyruvate (M00008)
